Glycerophospholipid metabolism in Ruminococcus flavefaciens
Subsystem of Ruminococcus flavefaciens FD-1 (cgj-tang/MAMBO_MCMC_run), a genome-scale metabolic model of Ruminococcus flavefaciens. It holds 115 reactions and 16 genes.
The model file names no subsystems; reactions are grouped by the subsystem or pathway that their identifiers have in BiGG, VMH, KEGG or MetaCyc, so a group may be only a fragment of its pathway.

- 14-methyl-hexa-decanoyl-ACP + CoA <=> acyl carrier protein + fa12coa,Anteiso-C17:0 CoA Anteisoheptadecanoyl-CoA in the cytosol. 14-methyl-hexa-decanoyl-ACP[acyl-carrier-protein] transferase (EC 2.3.1.180), encoded by g.2724.peg.1765 [g9] or g.2724.peg.238 [g8] or g.2724.peg.495 [g7].
- 2-methylbutanoyl-CoA(4-) + acyl carrier protein <=> 2-methylbutanoyl-ACP,2-methylbutyryl-ACP + CoA in the cytosol. 2-methylbutanoyl-CoA[acyl-carrier-protein] transferase (EC 2.3.1.180), encoded by g.2724.peg.495 [g7] or g.2724.peg.238 [g8] or g.2724.peg.1765 [g9].
- 12-methyl-tetra-decanoyl-ACP + CoA <=> acyl carrier protein + fa4coa,Anteiso-C15:0 CoA Anteisopentadecanoyl-CoA in the cytosol. 12-methyl-tetra-decanoyl-ACP[acyl-carrier-protein] transferase (EC 2.3.1.180), encoded by g.2724.peg.495 [g7] or g.2724.peg.1765 [g9] or g.2724.peg.238 [g8].
- acyl carrier protein + isobutyryl-CoA(4-) <=> 2-methylpropionyl-ACP,isobutyryl-ACP + CoA in the cytosol. 2-methylpropionyl-CoA[acyl-carrier-protein] transferase (EC 2.3.1.180), encoded by g.2724.peg.1765 [g9] or g.2724.peg.238 [g8] or g.2724.peg.495 [g7].
- 14-methyl-pentadecanoyl-ACP + CoA <=> acyl carrier protein + fa6coa,Iso-C16:0 CoA Isohexadecanoyl-CoA in the cytosol. 14-methyl-pentadecanoyl-ACP[acyl-carrier-protein] transferase (EC 2.3.1.180), encoded by g.2724.peg.495 [g7] or g.2724.peg.238 [g8] or g.2724.peg.1765 [g9].
- 15-methyl-hexa-decanoyl-ACP + CoA <=> acyl carrier protein + fa11coa, Iso-C17:0 CoA Isoheptadecanoyl-CoA in the cytosol. 15-methyl-hexa-decanoyl-ACP[acyl-carrier-protein] transferase (EC 2.3.1.180), encoded by g.2724.peg.238 [g8] or g.2724.peg.1765 [g9] or g.2724.peg.495 [g7].
- 13-methyl-tetra-decanoyl-ACP + CoA <=> acyl carrier protein + fa3coa,Iso-C15:0 CoA Isopentadecanoyl-CoA in the cytosol. 13-methyl-tetra-decanoyl-ACP[acyl-carrier-protein] transferase (EC 2.3.1.180), encoded by g.2724.peg.495 [g7] or g.2724.peg.238 [g8] or g.2724.peg.1765 [g9].
- 12-methyl-tridecanoyl-ACP + CoA <=> acyl carrier protein + fa1coa,Iso-C14:0 CoA Isotetradecanoyl-CoA in the cytosol. 12-methyl-tridecanoyl-ACP[acyl-carrier-protein] transferase (EC 2.3.1.180), encoded by g.2724.peg.495 [g7] or g.2724.peg.238 [g8] or g.2724.peg.1765 [g9].
- acyl carrier protein + Isovaleryl-CoA <=> 3-methylbutanoyl-ACP,isovaleryl-ACP + CoA in the cytosol. 3-methylbutanoyl-CoA[acyl-carrier-protein] transferase (EC 2.3.1.180), encoded by g.2724.peg.1765 [g9] or g.2724.peg.238 [g8] or g.2724.peg.495 [g7].
- CoA + Palmitoyl-ACP (n-C16:0ACP) <=> acyl carrier protein + Palmitoyl-CoA (n-C16:0CoA) in the cytosol. hexadecanoyl-ACP[acyl-carrier-protein] transferase (EC 2.3.1.180), encoded by g.2724.peg.238 [g8] or g.2724.peg.1765 [g9] or g.2724.peg.495 [g7].
- CoA + Octadecanoyl-ACP (n-C18:0ACP) <=> acyl carrier protein + Stearoyl-CoA (n-C18:0CoA) in the cytosol. stearyl-ACP[acyl-carrier-protein] transferase (EC 2.3.1.180), encoded by g.2724.peg.495 [g7] or g.2724.peg.238 [g8] or g.2724.peg.1765 [g9].
- CoA + Myristoyl-ACP (n-C14:0ACP) <=> acyl carrier protein + Tetradecanoyl-CoA (n-C14:0CoA) in the cytosol. tetradecanoyl-ACP[acyl-carrier-protein] transferase (EC 2.3.1.180), encoded by g.2724.peg.1765 [g9] or g.2724.peg.238 [g8] or g.2724.peg.495 [g7].
- 1-tetradecanoyl-sn-glycerol 3-phosphate + Tetradecanoyl-CoA (n-C14:0CoA) => CoA + 1,2-ditetradecanoyl-sn-glycerol 3-phosphate in the cytosol. myristoyl-1-acylglycerol-3-phosphate O-acyltransferase (EC 2.3.1.51), encoded by g.2724.peg.707 [g53].
- CTP + H+ + 1,2-ditetradecanoyl-sn-glycerol 3-phosphate => CDP-1,2-ditetradecanoylglycerol + Diphosphate in the cytosol. CDP-diacylglycerol synthetase (n-C14:0) (EC 2.7.7.41), encoded by g.2724.peg.1362 [g228].
- CDP-1,2-ditetradecanoylglycerol + Glycerol 3-phosphate => CMP + H+ + Phosphatidylglycerophosphate (ditetradecanoyl, n-C14:0) in the cytosol. Phosphatidylglycerol synthase (n-C14:0) (EC 2.7.8.5), encoded by g.2724.peg.1496 [g504].
- CDP-1,2-ditetradecanoylglycerol + L-serine => CMP + H+ + phosphatidylserine (ditetradecanoyl, n-C14:0) in the cytosol. Phosphatidylserine syntase (n-C14:0) (EC 2.7.8.8), encoded by g.2724.peg.1848 [g532].
- H+ + phosphatidylserine (ditetradecanoyl, n-C14:0) => CO2 + phosphatidylethanolamine (ditetradecanoyl, n-C14:0) in the cytosol. Phosphatidylserine decarboxylase (n-C14:0) (EC 4.1.1.65), encoded by g.2724.peg.797 [g25].
- 1-octadecanoyl-sn-glycerol 3-phosphate + Stearoyl-CoA (n-C18:0CoA) => CoA + 1,2-dioctadecanoyl-sn-glycerol 3-phosphate in the cytosol. stearoyl-1-acylglycerol-3-phosphate O-acyltransferase (EC 2.3.1.51), encoded by g.2724.peg.707 [g53].
- CTP + H+ + 1,2-dioctadecanoyl-sn-glycerol 3-phosphate => CDP-1,2-dioctadecanoylglycerol + Diphosphate in the cytosol. CDP-diacylglycerol synthetase (n-C18:0) (EC 2.7.7.41), encoded by g.2724.peg.1362 [g228].
- CDP-1,2-dioctadecanoylglycerol + Glycerol 3-phosphate => CMP + H+ + Phosphatidylglycerophosphate (dioctadecanoyl, n-C18:0) in the cytosol. Phosphatidylglycerol synthase (n-C18:0) (EC 2.7.8.5), encoded by g.2724.peg.1496 [g504].
- H2O + Phosphatidylglycerophosphate (dioctadecanoyl, n-C18:0) => Phosphatidylglycerol (dioctadecanoyl, n-C18:0) + phosphate in the cytosol. phosphatidylglycerol phosphate phosphatase (n-C18:0) (EC 3.1.3.27), encoded by Unknown [g14].
- 2 Phosphatidylglycerol (dioctadecanoyl, n-C18:0) <=> cardiolipin (tetraoctadecanoyl, n-C18:0) + Glycerol in the cytosol. stearoyl-cardiolipin synthase (EC 2.7.8.-), encoded by g.2724.peg.3941 [g180].
- 2 Phosphatidylglycerol (ditetradecanoyl, n-C14:0) <=> cardiolipin (tetratetradecanoyl, n-C14:0) + Glycerol in the cytosol. myristoyl-cardiolipin synthase (EC 2.7.8.-), encoded by g.2724.peg.3941 [g180].
- 2 Phosphatidylglycerol (dihexadecanoyl, n-C16:0) <=> cardiolipin (tetrahexadecanoyl, n-C16:0) + Glycerol in the cytosol. palmitoyl-cardiolipin synthase (EC 2.7.8.-), encoded by g.2724.peg.3941 [g180].
- 2 Phosphatidylglycerol (12-methyl-tetradecanoyl, anteiso-C15) <=> cardiolipin (12-methyl-tetradecanoyl, anteiso-C15) + Glycerol in the cytosol. anteisopentadecanoyl-cardiolipin synthase (EC 2.7.8.-), encoded by g.2724.peg.3941 [g180].
- 2 Phosphatidylglycerol (14-methyl-hexadecanoyl, anteiso-C17) <=> cardiolipin (14-methyl-hexadecanoyl, anteiso-C17) + Glycerol in the cytosol. anteisoheptadecanoyl-cardiolipin synthase (EC 2.7.8.-), encoded by g.2724.peg.3941 [g180].
- 2 Phosphatidylglycerol (12-methyltridecanoyl, iso-C14) <=> cardiolipin (12-methyl-tridecanoyl, iso-C14) + Glycerol in the cytosol. isotetradecanoyl-cardiolipin synthase (EC 2.7.8.-), encoded by g.2724.peg.3941 [g180].
- 2 Phosphatidylglycerol (13-methyltetradecanoyl, iso-C15) <=> cardiolipin (13-methyl-tetradecanoyl, iso-C15) + Glycerol in the cytosol. isopentadecanoyl-cardiolipin synthase (EC 2.7.8.-), encoded by g.2724.peg.3941 [g180].
- 2 Phosphatidylglycerol (14-methylpentadecanoyl, iso-C16) <=> cardiolipin (14-methyl-pentadecanoyl, iso-C16) + Glycerol in the cytosol. isohexadecanoyl-cardiolipin synthase (EC 2.7.8.-), encoded by g.2724.peg.3941 [g180].
- 2 Phosphatidylglycerol (15-methyl-hexadecanoyl, iso-C17) <=> cardiolipin (15-methyl-hexadecanoyl, iso-C17) + Glycerol in the cytosol. isoheptadecanoyl-cardiolipin synthase (EC 2.7.8.-), encoded by g.2724.peg.3941 [g180].
- CDP-1,2-dioctadecanoylglycerol + L-serine => CMP + H+ + phosphatidylserine (dioctadecanoyl, n-C18:0) in the cytosol. Phosphatidylserine syntase (n-C18:0) (EC 2.7.8.8), encoded by g.2724.peg.1848 [g532].
- H+ + phosphatidylserine (dioctadecanoyl, n-C18:0) => CO2 + phosphatidylethanolamine (dioctadecanoyl, n-C18:0) in the cytosol. Phosphatidylserine decarboxylase (n-C18:0) (EC 4.1.1.65), encoded by g.2724.peg.797 [g25].
- H2O + 1,2-dioctadecanoyl-sn-glycerol 3-phosphate => 1,2-Diacyl-sn-glycerol (dioctadecanoyl, n-C18:0) + phosphate in the cytosol. Phosphatidate phosphatase (n-C18:0) (EC 3.1.3.4), no gene assigned.
- 1-hexadecanoyl-sn-glycerol 3-phosphate + Palmitoyl-CoA (n-C16:0CoA) => CoA + 1,2-dihexadecanoyl-sn-glycerol 3-phosphate in the cytosol. palmitoyl-1-acylglycerol-3-phosphate O-acyltransferase (EC 2.3.1.51), encoded by g.2724.peg.707 [g53].
- CTP + H+ + 1,2-dihexadecanoyl-sn-glycerol 3-phosphate => CDP-1,2-dihexadecanoylglycerol + Diphosphate in the cytosol. CDP-diacylglycerol synthetase (n-C16:0) (EC 2.7.7.41), encoded by g.2724.peg.1362 [g228].
- CDP-1,2-dihexadecanoylglycerol + Glycerol 3-phosphate => CMP + H+ + Phosphatidylglycerophosphate (dihexadecanoyl, n-C16:0) in the cytosol. Phosphatidylglycerol synthase (n-C16:0) (EC 2.7.8.5), encoded by g.2724.peg.1496 [g504].
- CDP-1,2-dihexadecanoylglycerol + L-serine => CMP + H+ + phosphatidylserine (dihexadecanoyl, n-C16:0) in the cytosol. Phosphatidylserine syntase (n-C16:0) (EC 2.7.8.8), encoded by g.2724.peg.1848 [g532].
- H+ + phosphatidylserine (dihexadecanoyl, n-C16:0) => CO2 + phosphatidylethanolamine (dihexadecanoyl, n-C16:0) in the cytosol. Phosphatidylserine decarboxylase (n-C16:0) (EC 4.1.1.65), encoded by g.2724.peg.797 [g25].
- 1-isotetradecanoyl-sn-glycerol 3-phosphate (12-methyl-tridecanoyl, iso-C14) + fa1coa,Iso-C14:0 CoA Isotetradecanoyl-CoA => CoA + H+ + 1,2-diisotetradecanoyl-sn-glycerol 3-phosphate (12-methyl-tridecanoyl, iso-C14) in the cytosol. isotetradecanoyl-1-acylglycerol-3-phosphate O-acyltransferase (EC 2.3.1.51), encoded by g.2724.peg.707 [g53].
- CTP + H+ + 1,2-diisotetradecanoyl-sn-glycerol 3-phosphate (12-methyl-tridecanoyl, iso-C14) => CDP-1,2-diisotetradecanoylglycerol (12-methyl-tridecanoyl, iso-C14) + Diphosphate in the cytosol. isotetradecanoyl-phosphatidate cytidylyltransferase (EC 2.7.7.41), encoded by g.2724.peg.1362 [g228].
- CDP-1,2-diisotetradecanoylglycerol (12-methyl-tridecanoyl, iso-C14) + Glycerol 3-phosphate => CMP + H+ + Phosphatidylglycerophosphate (12-methyltridecanoyl, iso-C14) in the cytosol. isotetradecanoyl-CDPdiacylglycerolsn-glycerol-3-phosphate 3-phosphatidyltransferase (EC 2.7.8.5), encoded by g.2724.peg.1496 [g504].
- CDP-1,2-diisotetradecanoylglycerol (12-methyl-tridecanoyl, iso-C14) + L-serine => CMP + H+ + Phosphatidylserine (12-methyl-tridecanoyl, iso-C14) in the cytosol. isotetradecanoyl-CDPdiacylglycerol-serine O-phosphatidyltransferase (EC 2.7.8.8), encoded by g.2724.peg.1848 [g532].
- H+ + Phosphatidylserine (12-methyl-tridecanoyl, iso-C14) => CO2 + Phosphatidylethanolamine (12-methyl-tridecanoyl, iso-C14) in the cytosol. isotetradecanoyl-phosphatidylserine decarboxylase (EC 4.1.1.65), encoded by g.2724.peg.797 [g25].
- Glycerol 3-phosphate + H+ + fa1coa,Iso-C14:0 CoA Isotetradecanoyl-CoA => 1-isotetradecanoyl-sn-glycerol 3-phosphate (12-methyl-tridecanoyl, iso-C14) + CoA in the cytosol. isotetradecanoyl-glycerol-3-phosphate O-acyltransferase (EC 2.3.1.15), encoded by g.2724.peg.3362 [g306] and (g.2724.peg.3755 [g308] or g.2724.peg.904 [g307]).
- 1-isopentadecanoyl-sn-glycerol 3-phosphate (13-methyl-tetradecanoyl, iso-C15) + fa3coa,Iso-C15:0 CoA Isopentadecanoyl-CoA => CoA + H+ + 1,2-diisopentadecanoyl-sn-glycerol 3-phosphate (13-methyl-tetradecanoyl, iso-C15) in the cytosol. isopentadecanoyl-1-acylglycerol-3-phosphate O-acyltransferase (EC 2.3.1.51), encoded by g.2724.peg.707 [g53].
- CTP + H+ + 1,2-diisopentadecanoyl-sn-glycerol 3-phosphate (13-methyl-tetradecanoyl, iso-C15) => CDP-1,2-diisopentadecanoylglycerol (13-methyl-tetradecanoyl, iso-C15) + Diphosphate in the cytosol. isopentadecanoyl-phosphatidate cytidylyltransferase (EC 2.7.7.41), encoded by g.2724.peg.1362 [g228].
- CDP-1,2-diisopentadecanoylglycerol (13-methyl-tetradecanoyl, iso-C15) + Glycerol 3-phosphate => CMP + H+ + Phosphatidylglycerophosphate (13-methyltetradecanoyl, iso-C15) in the cytosol. isopentadecanoyl-CDPdiacylglycerolsn-glycerol-3-phosphate 3-phosphatidyltransferase (EC 2.7.8.5), encoded by g.2724.peg.1496 [g504].
- CDP-1,2-diisopentadecanoylglycerol (13-methyl-tetradecanoyl, iso-C15) + L-serine => CMP + H+ + Phosphatidylserine (13-methyl-tetradecanoyl, iso-C15) in the cytosol. isopentadecanoyl-CDPdiacylglycerol-serine O-phosphatidyltransferase (EC 2.7.8.8), encoded by g.2724.peg.1848 [g532].
- H+ + Phosphatidylserine (13-methyl-tetradecanoyl, iso-C15) => CO2 + Phosphatidylethanolamine (13-methyl-tetradecanoyl, iso-C15) in the cytosol. isopentadecanoyl-phosphatidylserine decarboxylase (EC 4.1.1.65), encoded by g.2724.peg.797 [g25].
- Glycerol 3-phosphate + H+ + fa3coa,Iso-C15:0 CoA Isopentadecanoyl-CoA => 1-isopentadecanoyl-sn-glycerol 3-phosphate (13-methyl-tetradecanoyl, iso-C15) + CoA in the cytosol. isopentadecanoyl-glycerol-3-phosphate O-acyltransferase (EC 2.3.1.15), encoded by (g.2724.peg.904 [g307] or g.2724.peg.3755 [g308]) and g.2724.peg.3362 [g306].
- 1-isoheptadecanoyl-sn-glycerol 3-phosphate (15-methyl-hexadecanoyl, iso-C17) + fa11coa, Iso-C17:0 CoA Isoheptadecanoyl-CoA => CoA + 1,2-diisoheptadecanoyl-sn-glycerol 3-phosphate (15-methyl-hexadecanoyl, iso-C17) in the cytosol. isoheptadecanoyl-1-acylglycerol-3-phosphate O-acyltransferase (EC 2.3.1.51), encoded by g.2724.peg.707 [g53].
- CTP + H+ + 1,2-diisoheptadecanoyl-sn-glycerol 3-phosphate (15-methyl-hexadecanoyl, iso-C17) => CDP-1,2-diisoheptadecanoylglycerol (15-methyl-hexadecanoyl, iso-C17) + Diphosphate in the cytosol. isoheptadecanoyl-phosphatidate cytidylyltransferase (EC 2.7.7.41), encoded by g.2724.peg.1362 [g228].
- CDP-1,2-diisoheptadecanoylglycerol (15-methyl-hexadecanoyl, iso-C17) + Glycerol 3-phosphate => CMP + H+ + Phosphatidylglycerophosphate (15-methyl-hexadecanoyl, iso-C17) in the cytosol. isoheptadecanoyl-CDPdiacylglycerolsn-glycerol-3-phosphate 3-phosphatidyltransferase (EC 2.7.8.5), encoded by g.2724.peg.1496 [g504].
- H2O + Phosphatidylglycerophosphate (15-methyl-hexadecanoyl, iso-C17) => Phosphatidylglycerol (15-methyl-hexadecanoyl, iso-C17) + phosphate in the cytosol. isoheptadecanoyl-Phosphatidylglycerophosphate phosphohydrolase (EC 3.1.3.27), encoded by Unknown [g14].
- CDP-1,2-diisoheptadecanoylglycerol (15-methyl-hexadecanoyl, iso-C17) + L-serine => CMP + H+ + Phosphatidylserine (15-methyl-hexadecanoyl, iso-C17) in the cytosol. isoheptadecanoyl-CDPdiacylglycerol-serine O-phosphatidyltransferase (EC 2.7.8.8), encoded by g.2724.peg.1848 [g532].
- H+ + Phosphatidylserine (15-methyl-hexadecanoyl, iso-C17) => CO2 + Phosphatidylethanolamine (15-methyl-hexadecanoyl, iso-C17) in the cytosol. isoheptadecanoyl-phosphatidylserine decarboxylase (EC 4.1.1.65), encoded by g.2724.peg.797 [g25].
- H2O + 1,2-diisoheptadecanoyl-sn-glycerol 3-phosphate (15-methyl-hexadecanoyl, iso-C17) => 1,2-Diisoheptadecanoyl-sn-glycerol + phosphate in the cytosol. isoheptadecanoyl-phosphatidic acid phosphatase (EC 3.1.3.4), no gene assigned.
- Glycerol 3-phosphate + fa11coa, Iso-C17:0 CoA Isoheptadecanoyl-CoA => 1-isoheptadecanoyl-sn-glycerol 3-phosphate (15-methyl-hexadecanoyl, iso-C17) + CoA in the cytosol. isoheptadecanoyl-glycerol-3-phosphate O-acyltransferase (EC 2.3.1.15), encoded by (g.2724.peg.3755 [g308] or g.2724.peg.904 [g307]) and g.2724.peg.3362 [g306].
- 1-isohexadecanoyl-sn-glycerol 3-phosphate (14-methyl-pentadecanoyl, iso-C16) + fa6coa,Iso-C16:0 CoA Isohexadecanoyl-CoA => CoA + H+ + 1,2-diisohexadecanoyl-sn-glycerol 3-phosphate (14-methyl-pentadecanoyl, iso-C16) in the cytosol. isohexadecanoyl-1-acylglycerol-3-phosphate O-acyltransferase (EC 2.3.1.51), encoded by g.2724.peg.707 [g53].
- CTP + H+ + 1,2-diisohexadecanoyl-sn-glycerol 3-phosphate (14-methyl-pentadecanoyl, iso-C16) => CDP-1,2-diisohexadecanoylglycerol (14-methyl-pentadecanoyl, iso-C16) + Diphosphate in the cytosol. isohexadecanoyl-phosphatidate cytidylyltransferase (EC 2.7.7.41), encoded by g.2724.peg.1362 [g228].
- CDP-1,2-diisohexadecanoylglycerol (14-methyl-pentadecanoyl, iso-C16) + Glycerol 3-phosphate => CMP + H+ + Phosphatidylglycerophosphate (14-methylpentadecanoyl, iso-C16) in the cytosol. isohexadecanoyl-CDPdiacylglycerolsn-glycerol-3-phosphate 3-phosphatidyltransferase (EC 2.7.8.5), encoded by g.2724.peg.1496 [g504].
- CDP-1,2-diisohexadecanoylglycerol (14-methyl-pentadecanoyl, iso-C16) + L-serine => CMP + H+ + Phosphatidylserine (14-methyl-pentadecanoyl, iso-C16) in the cytosol. isohexadecanoyl-CDPdiacylglycerol-serine O-phosphatidyltransferase (EC 2.7.8.8), encoded by g.2724.peg.1848 [g532].
- H+ + Phosphatidylserine (14-methyl-pentadecanoyl, iso-C16) => CO2 + Phosphatidylethanolamine (14-methyl-pentadecanoyl, iso-C16) in the cytosol. isohexadecanoyl-phosphatidylserine decarboxylase (EC 4.1.1.65), encoded by g.2724.peg.797 [g25].
- Glycerol 3-phosphate + H+ + fa6coa,Iso-C16:0 CoA Isohexadecanoyl-CoA => 1-isohexadecanoyl-sn-glycerol 3-phosphate (14-methyl-pentadecanoyl, iso-C16) + CoA in the cytosol. isohexadecanoyl-glycerol-3-phosphate O-acyltransferase (EC 2.3.1.15), encoded by g.2724.peg.3362 [g306] and (g.2724.peg.904 [g307] or g.2724.peg.3755 [g308]).
- 1-anteisopentadecanoyl-sn-glycerol 3-phosphate (12-methyl-tetradecanoyl, anteiso-C15) + fa4coa,Anteiso-C15:0 CoA Anteisopentadecanoyl-CoA => CoA + H+ + 1,2-dianteisopentadecanoyl-sn-glycerol 3-phosphate (12-methyl-tetradecanoyl, anteiso-C15) in the cytosol. anteisopentadecanoyl-1-acylglycerol-3-phosphate O-acyltransferase (EC 2.3.1.51), encoded by g.2724.peg.707 [g53].
- CTP + H+ + 1,2-dianteisopentadecanoyl-sn-glycerol 3-phosphate (12-methyl-tetradecanoyl, anteiso-C15) => CDP-1,2-dianteisopentadecanoylglycerol (12-methyl-tetradecanoyl, anteiso-C15) + Diphosphate in the cytosol. anteisopentadecanoyl-phosphatidate cytidylyltransferase (EC 2.7.7.41), encoded by g.2724.peg.1362 [g228].
- CDP-1,2-dianteisopentadecanoylglycerol (12-methyl-tetradecanoyl, anteiso-C15) + Glycerol 3-phosphate => CMP + H+ + Phosphatidylglycerophosphate (12-methyl-tetradecanoyl, anteiso-C15) in the cytosol. anteisopentadecanoyl-CDPdiacylglycerolsn-glycerol-3-phosphate 3-phosphatidyltransferase (EC 2.7.8.5), encoded by g.2724.peg.1496 [g504].
- CDP-1,2-dianteisopentadecanoylglycerol (12-methyl-tetradecanoyl, anteiso-C15) + L-serine => CMP + H+ + Phosphatidylserine (12-methyl-tetradecanoyl, anteiso-C15) in the cytosol. anteisopentadecanoyl-CDPdiacylglycerol-serine O-phosphatidyltransferase (EC 2.7.8.8), encoded by g.2724.peg.1848 [g532].
- H+ + Phosphatidylserine (12-methyl-tetradecanoyl, anteiso-C15) => CO2 + Phosphatidylethanolamine (12-methyl-tetradecanoyl, anteiso-C15) in the cytosol. anteisopentadecanoyl-phosphatidylserine decarboxylase (EC 4.1.1.65), encoded by g.2724.peg.797 [g25].
- fa4coa,Anteiso-C15:0 CoA Anteisopentadecanoyl-CoA + Glycerol 3-phosphate + H+ => 1-anteisopentadecanoyl-sn-glycerol 3-phosphate (12-methyl-tetradecanoyl, anteiso-C15) + CoA in the cytosol. anteisopentadecanoyl-glycerol-3-phosphate O-acyltransferase (EC 2.3.1.15), encoded by g.2724.peg.3362 [g306] and (g.2724.peg.3755 [g308] or g.2724.peg.904 [g307]).
- 1-anteisoheptadecanoyl-sn-glycerol 3-phosphate (14-methyl-hexadecanoyl, anteiso-C17) + fa12coa,Anteiso-C17:0 CoA Anteisoheptadecanoyl-CoA => CoA + 1,2-dianteisoheptadecanoyl-sn-glycerol 3-phosphate (14-methyl-hexadecanoyl, anteiso-C17) in the cytosol. anteisoheptadecanoyl-1-acylglycerol-3-phosphate O-acyltransferase (EC 2.3.1.51), encoded by g.2724.peg.707 [g53].
- CTP + H+ + 1,2-dianteisoheptadecanoyl-sn-glycerol 3-phosphate (14-methyl-hexadecanoyl, anteiso-C17) => CDP-1,2-dianteisoheptadecanoylglycerol (14-methyl-hexadecanoyl, anteiso-C17) + Diphosphate in the cytosol. anteisoheptadecanoyl-phosphatidate cytidylyltransferase (EC 2.7.7.41), encoded by g.2724.peg.1362 [g228].
- CDP-1,2-dianteisoheptadecanoylglycerol (14-methyl-hexadecanoyl, anteiso-C17) + Glycerol 3-phosphate => CMP + H+ + Phosphatidylglycerophosphate (14-methyl-hexadecanoyl, anteiso-C17) in the cytosol. anteisoheptadecanoyl-CDPdiacylglycerolsn-glycerol-3-phosphate 3-phosphatidyltransferase (EC 2.7.8.5), encoded by g.2724.peg.1496 [g504].
- H2O + Phosphatidylglycerophosphate (14-methyl-hexadecanoyl, anteiso-C17) => Phosphatidylglycerol (14-methyl-hexadecanoyl, anteiso-C17) + phosphate in the cytosol. anteisoheptadecanoyl-Phosphatidylglycerophosphate phosphohydrolase (EC 3.1.3.27), encoded by Unknown [g14].
- CDP-1,2-dianteisoheptadecanoylglycerol (14-methyl-hexadecanoyl, anteiso-C17) + L-serine => CMP + H+ + Phosphatidylserine (14-methyl-hexadecanoyl, anteiso-C17) in the cytosol. anteisoheptadecanoyl-CDPdiacylglycerol-serine O-phosphatidyltransferase (EC 2.7.8.8), encoded by g.2724.peg.1848 [g532].
- H+ + Phosphatidylserine (14-methyl-hexadecanoyl, anteiso-C17) => CO2 + Phosphatidylethanolamine (14-methyl-hexadecanoyl, anteiso-C17) in the cytosol. anteisoheptadecanoyl-phosphatidylserine decarboxylase (EC 4.1.1.65), encoded by g.2724.peg.797 [g25].
- H2O + 1,2-dianteisoheptadecanoyl-sn-glycerol 3-phosphate (14-methyl-hexadecanoyl, anteiso-C17) => 1,2-Dianteisoheptadecanoyl-sn-glycerol + phosphate in the cytosol. anteisoheptadecanoyl-phosphatidic acid phosphatase (EC 3.1.3.4), no gene assigned.
- 1,2-Dianteisoheptadecanoyl-sn-glycerol + UDPglucose <=> H+ + Monoglucosyl-1,2 dianteisoheptadecanoylglycerol + UDP in the cytosol. anteisoheptadecanoyl-UDP-glucosyltransferase (monoglucosyl), encoded by Unknown [g14].
- Monoglucosyl-1,2 dianteisoheptadecanoylglycerol + UDPglucose <=> Diglucosyl-1,2 dianteisoheptadecanoylglycerol + H+ + UDP in the cytosol. anteisoheptadecanoyl-UDP-glucosyltransferase (diglucosyl), encoded by Unknown [g14].
- fa12coa,Anteiso-C17:0 CoA Anteisoheptadecanoyl-CoA + Glycerol 3-phosphate => 1-anteisoheptadecanoyl-sn-glycerol 3-phosphate (14-methyl-hexadecanoyl, anteiso-C17) + CoA in the cytosol. anteisoheptadecanoyl-glycerol-3-phosphate O-acyltransferase (EC 2.3.1.15), encoded by (g.2724.peg.3755 [g308] or g.2724.peg.904 [g307]) and g.2724.peg.3362 [g306].
- sn-Glycero-3-phosphocholine + H2O => Choline + Glycerol 3-phosphate + H+ in the cytosol. Glycerophosphodiester phosphodiesterase (Glycerophosphocholine) (EC 3.1.4.46), encoded by g.2724.peg.268 [g358].
- Dodecanoyl-ACP (n-C12:0ACP) + Glycerol 3-phosphate => 1-acyl-sn-glycerol 3-phosphate(2-) + acyl carrier protein in the cytosol. glycerol-3-phosphate acyltransferase (C12:0) (EC 2.3.1.15), encoded by g.2724.peg.3362 [g306] and (g.2724.peg.904 [g307] or g.2724.peg.3755 [g308]).
- 1-acyl-sn-glycerol 3-phosphate(2-) + Dodecanoyl-ACP (n-C12:0ACP) => acyl carrier protein + 1,2-didodecanoyl-sn-glycerol 3-phosphate in the cytosol. 1-tetradecanoyl-sn-glycerol 3-phosphate O-acyltransferase (n-C12:0) (EC 2.3.1.51), encoded by g.2724.peg.707 [g53].
- CTP + H+ + 1,2-didodecanoyl-sn-glycerol 3-phosphate => CDP-1,2-didodecanoylglycerol + Diphosphate in the cytosol. CDP-diacylglycerol synthetase (n-C12:0) (EC 2.7.7.41), encoded by g.2724.peg.1362 [g228].
- CDP-1,2-didodecanoylglycerol + Glycerol 3-phosphate => CMP + H+ + Phosphatidylglycerophosphate (didodecanoyl, n-C12:0) in the cytosol. Phosphatidylglycerol synthase (n-C12:0) (EC 2.7.8.5), encoded by g.2724.peg.1496 [g504].
- CDP-1,2-didodecanoylglycerol + L-serine => CMP + H+ + phosphatidylserine (didodecanoyl, n-C12:0) in the cytosol. Phosphatidylserine syntase (n-C12:0) (EC 2.7.8.8), encoded by g.2724.peg.1848 [g532].
- H+ + phosphatidylserine (didodecanoyl, n-C12:0) => CO2 + phosphatidylethanolamine (didodecanoyl, n-C12:0) in the cytosol. Phosphatidylserine decarboxylase (n-C12:0) (EC 4.1.1.65), encoded by g.2724.peg.797 [g25].
- Glycerol 3-phosphate + Myristoyl-ACP (n-C14:0ACP) => 1-tetradecanoyl-sn-glycerol 3-phosphate + acyl carrier protein in the cytosol. glycerol-3-phosphate acyltransferase (C14:0) (EC 2.3.1.15), encoded by (g.2724.peg.3755 [g308] or g.2724.peg.904 [g307]) and g.2724.peg.3362 [g306].
- 1-tetradecanoyl-sn-glycerol 3-phosphate + Myristoyl-ACP (n-C14:0ACP) => acyl carrier protein + 1,2-ditetradecanoyl-sn-glycerol 3-phosphate in the cytosol. 1-tetradecanoyl-sn-glycerol 3-phosphate O-acyltransferase (n-C14:0) (EC 2.3.1.51), encoded by g.2724.peg.707 [g53].
- Glycerol 3-phosphate + cis-tetradec-7-enoyl-[acyl-carrier protein] (n-C14:1) => 1-tetradec-7-enoyl-sn-glycerol 3-phosphate + acyl carrier protein in the cytosol. glycerol-3-phosphate acyltransferase (C14:1) (EC 2.3.1.15), encoded by (g.2724.peg.3755 [g308] or g.2724.peg.904 [g307]) and g.2724.peg.3362 [g306].
- 1-tetradec-7-enoyl-sn-glycerol 3-phosphate + cis-tetradec-7-enoyl-[acyl-carrier protein] (n-C14:1) => acyl carrier protein + 1,2-ditetradec-7-enoyl-sn-glycerol 3-phosphate in the cytosol. 1-tetradec-7-enoyl-sn-glycerol 3-phosphate O-acyltransferase (n-C14:1) (EC 2.3.1.51), encoded by g.2724.peg.707 [g53].
- CTP + H+ + 1,2-ditetradec-7-enoyl-sn-glycerol 3-phosphate => CDP-1,2-ditetradec-7-enoylglycerol + Diphosphate in the cytosol. CDP-diacylglycerol synthetase (n-C14:1) (EC 2.7.7.41), encoded by g.2724.peg.1362 [g228].
- CDP-1,2-ditetradec-7-enoylglycerol + Glycerol 3-phosphate => CMP + H+ + Phosphatidylglycerophosphate (ditetradec-7-enoyl, n-C14:1) in the cytosol. Phosphatidylglycerol synthase (n-C14:1) (EC 2.7.8.5), encoded by g.2724.peg.1496 [g504].
- CDP-1,2-ditetradec-7-enoylglycerol + L-serine => CMP + H+ + phosphatidylserine (ditetradec-7-enoyl, n-C14:1) in the cytosol. Phosphatidylserine syntase (n-C14:1) (EC 2.7.8.8), encoded by g.2724.peg.1848 [g532].
- H+ + phosphatidylserine (ditetradec-7-enoyl, n-C14:1) => CO2 + phosphatidylethanolamine (ditetradec-7-enoyl, n-C14:1) in the cytosol. Phosphatidylserine decarboxylase (n-C14:1) (EC 4.1.1.65), encoded by g.2724.peg.797 [g25].
- Glycerol 3-phosphate + Palmitoyl-ACP (n-C16:0ACP) => 1-hexadecanoyl-sn-glycerol 3-phosphate + acyl carrier protein in the cytosol. glycerol-3-phosphate acyltransferase (C16:0) (EC 2.3.1.15), encoded by (g.2724.peg.904 [g307] or g.2724.peg.3755 [g308]) and g.2724.peg.3362 [g306].
- 1-hexadecanoyl-sn-glycerol 3-phosphate + Palmitoyl-ACP (n-C16:0ACP) => acyl carrier protein + 1,2-dihexadecanoyl-sn-glycerol 3-phosphate in the cytosol. 1-hexadecanoyl-sn-glycerol 3-phosphate O-acyltransferase (n-C16:0) (EC 2.3.1.51), encoded by g.2724.peg.707 [g53].
- Glycerol 3-phosphate + cis-hexadec-9-enoyl-[acyl-carrier protein] (n-C16:1) => 1-hexadec-9-enoyl-sn-glycerol 3-phosphate + acyl carrier protein in the cytosol. glycerol-3-phosphate acyltransferase (C16:1) (EC 2.3.1.15), encoded by (g.2724.peg.904 [g307] or g.2724.peg.3755 [g308]) and g.2724.peg.3362 [g306].
- 1-hexadec-9-enoyl-sn-glycerol 3-phosphate + cis-hexadec-9-enoyl-[acyl-carrier protein] (n-C16:1) => acyl carrier protein + 1,2-dihexadec-9-enoyl-sn-glycerol 3-phosphate in the cytosol. 1-hexadec-7-enoyl-sn-glycerol 3-phosphate O-acyltransferase (n-C16:1) (EC 2.3.1.51), encoded by g.2724.peg.707 [g53].
- CTP + H+ + 1,2-dihexadec-9-enoyl-sn-glycerol 3-phosphate => CDP-1,2-dihexadec-9-enoylglycerol + Diphosphate in the cytosol. CDP-diacylglycerol synthetase (n-C16:1) (EC 2.7.7.41), encoded by g.2724.peg.1362 [g228].
- CDP-1,2-dihexadec-9-enoylglycerol + Glycerol 3-phosphate => CMP + H+ + Phosphatidylglycerophosphate (dihexadec-9-enoyl, n-C16:1) in the cytosol. Phosphatidylglycerol synthase (n-C16:1) (EC 2.7.8.5), encoded by g.2724.peg.1496 [g504].
- CDP-1,2-dihexadec-9-enoylglycerol + L-serine => CMP + H+ + phosphatidylserine (dihexadec-9-enoyl, n-C16:1) in the cytosol. Phosphatidylserine syntase (n-C16:1) (EC 2.7.8.8), encoded by g.2724.peg.1848 [g532].
- H+ + phosphatidylserine (dihexadec-9-enoyl, n-C16:1) => CO2 + phosphatidylethanolamine (dihexadec-9enoyl, n-C16:1) in the cytosol. Phosphatidylserine decarboxylase (n-C16:1) (EC 4.1.1.65), encoded by g.2724.peg.797 [g25].
- Glycerol 3-phosphate + Octadecanoyl-ACP (n-C18:0ACP) => 1-octadecanoyl-sn-glycerol 3-phosphate + acyl carrier protein in the cytosol. glycerol-3-phosphate acyltransferase (C18:0) (EC 2.3.1.15), encoded by g.2724.peg.3362 [g306] and (g.2724.peg.904 [g307] or g.2724.peg.3755 [g308]).
- 1-octadecanoyl-sn-glycerol 3-phosphate + Octadecanoyl-ACP (n-C18:0ACP) => acyl carrier protein + 1,2-dioctadecanoyl-sn-glycerol 3-phosphate in the cytosol. 1-octadecanoyl-sn-glycerol 3-phosphate O-acyltransferase (n-C18:0) (EC 2.3.1.51), encoded by g.2724.peg.707 [g53].
- Glycerol 3-phosphate + cis-octadec-11-enoyl-[acyl-carrier protein] (n-C18:1) => 1-octadec-11-enoyl-sn-glycerol 3-phosphate + acyl carrier protein in the cytosol. glycerol-3-phosphate acyltransferase (C18:1) (EC 2.3.1.15), encoded by g.2724.peg.3362 [g306] and (g.2724.peg.904 [g307] or g.2724.peg.3755 [g308]).
- 1-octadec-11-enoyl-sn-glycerol 3-phosphate + cis-octadec-11-enoyl-[acyl-carrier protein] (n-C18:1) => acyl carrier protein + 1,2-dioctadec-11-enoyl-sn-glycerol 3-phosphate in the cytosol. 1-octadec-7-enoyl-sn-glycerol 3-phosphate O-acyltransferase (n-C18:1) (EC 2.3.1.51), encoded by g.2724.peg.707 [g53].
- CTP + H+ + 1,2-dioctadec-11-enoyl-sn-glycerol 3-phosphate => CDP-1,2-dioctadec-11-enoylglycerol + Diphosphate in the cytosol. CDP-diacylglycerol synthetase (n-C18:1) (EC 2.7.7.41), encoded by g.2724.peg.1362 [g228].
- CDP-1,2-dioctadec-11-enoylglycerol + Glycerol 3-phosphate => CMP + H+ + Phosphatidylglycerophosphate (dioctadec-11-enoyl, n-C18:1) in the cytosol. Phosphatidylglycerol synthase (n-C18:1) (EC 2.7.8.5), encoded by g.2724.peg.1496 [g504].
- CDP-1,2-dioctadec-11-enoylglycerol + L-serine => CMP + H+ + phosphatidylserine (dioctadec-11-enoyl, n-C18:1) in the cytosol. Phosphatidylserine syntase (n-C18:1) (EC 2.7.8.8), encoded by g.2724.peg.1848 [g532].
- H+ + phosphatidylserine (dioctadec-11-enoyl, n-C18:1) => CO2 + phosphatidylethanolamine (dioctadec-11-enoyl, n-C18:1) in the cytosol. Phosphatidylserine decarboxylase (n-C18:1) (EC 4.1.1.65), encoded by g.2724.peg.797 [g25].
- Glycerol 3-phosphate + NAD+ <=> Dihydroxyacetone phosphate + H+ + NADH in the cytosol. glycerol-3-phosphate dehydrogenase (NAD) (EC 1.1.1.94), encoded by g.2724.peg.3240 [g310] or g.2724.peg.3240 [g310].
- sn-Glycero-3-phosphoethanolamine + H2O => etha + Glycerol 3-phosphate + H+ in the cytosol. Glycerophosphodiester phosphodiesterase (Glycerophosphoethanolamine) (EC 3.1.4.46), encoded by g.2724.peg.268 [g358].
- Glycerophosphoglycerol + H2O => Glycerol 3-phosphate + Glycerol + H+ in the cytosol. Glycerophosphodiester phosphodiesterase (Glycerophosphoglycerol) (EC 3.1.4.46), encoded by g.2724.peg.268 [g358].
- CTP + O-phosphonatoethanaminium(1-) + H+ => CDP-ethanolamine(1-) + Diphosphate in the cytosol. phosphoethanolamine cytidyltransferase (EC 2.7.7.14), encoded by g.2724.peg.3878 [g449].